cutin biosynthesis in Roseicyclus elongatus
Subsystem of Roseibacterium-elongatum (paromita98/RECONSTRUCTION-OF-GENOME-SCALE-METABOLIC-MODEL), a genome-scale metabolic model of Roseicyclus elongatus. It holds 47 reactions and 1 gene.

reaction | equation | compartment | EC | gene rule | PMID
Butanoate:CoA ligase (AMP-forming) | ATP + CoA + Butyrate -> PPi + H+ + AMP + Butyryl-CoA | cytosol | 6.2.1.3 | NZ_CP004372_1_176448_174988 | -
FACOAL140(ISO) | ATP + CoA + fa1 -> PPi + AMP + fa1coa | cytosol | 6.2.1.3 | NZ_CP004372_1_176448_174988 | -
FACOAL150(anteiso) | ATP + CoA + fa4 -> PPi + AMP + fa4coa | cytosol | 6.2.1.3 | NZ_CP004372_1_176448_174988 | -
FACOAL150(ISO) | ATP + CoA + fa3 -> PPi + AMP + fa3coa | cytosol | 6.2.1.3 | NZ_CP004372_1_176448_174988 | -
FACOAL160(ISO) | ATP + CoA + fa6 -> PPi + AMP + fa6coa | cytosol | 6.2.1.3 | NZ_CP004372_1_176448_174988 | -
FACOAL170(anteiso) | ATP + CoA + fa12 -> PPi + AMP + fa12coa | cytosol | 6.2.1.3 | NZ_CP004372_1_176448_174988 | -
FACOAL170(ISO) | ATP + CoA + fa11 -> PPi + AMP + fa11coa | cytosol | 6.2.1.3 | NZ_CP004372_1_176448_174988 | -
fatty-acid-CoA ligase (decanoate transport via vectoral Co-A coupling) | ATP [cytosol] + CoA [cytosol] + H+ [extracellular space] + Decanoate [extracellular space] -> PPi [cytosol] + 2 H+ [cytosol] + AMP [cytosol] + Decanoyl-CoA [cytosol] | several | 6.2.1.3 | NZ_CP004372_1_176448_174988 | -
decanoyl-CoA hydrolase | H2O + Decanoyl-CoA -> H+ + CoA + Decanoate | cytosol | 3.1.2.2 | - | -
fatty-acid--CoA ligase (decanoate), peroxisomal | ATP + CoA + Decanoate -> PPi + H+ + AMP + Decanoyl-CoA | cytosol | 6.2.1.3 | NZ_CP004372_1_176448_174988 | -
fatty-acid-CoA ligase (dodecanoate transport via vectoral Co-A coupling) | ATP [cytosol] + CoA [cytosol] + H+ [extracellular space] + ddca [extracellular space] -> PPi [cytosol] + 2 H+ [cytosol] + AMP [cytosol] + Lauroyl-CoA [cytosol] | several | 6.2.1.3 | NZ_CP004372_1_176448_174988 | -
lauroyl-CoA hydrolase | H2O + Lauroyl-CoA -> H+ + CoA + ddca | cytosol | 3.1.2.2 | - | -
acyl-coenzyme A ligase | ATP + CoA + ddca -> PPi + H+ + AMP + Lauroyl-CoA | cytosol | 6.2.1.3 | NZ_CP004372_1_176448_174988 | -
fatty-acid-CoA ligase (tetradecanoate transport via vectoral Co-A coupling) | ATP [cytosol] + CoA [cytosol] + H+ [extracellular space] + Myristic acid [extracellular space] -> PPi [cytosol] + 2 H+ [cytosol] + AMP [cytosol] + Myristoyl-CoA [cytosol] | several | 6.2.1.3 | NZ_CP004372_1_176448_174988 | -
myristoyl-CoA hydrolase | H2O + Myristoyl-CoA -> H+ + CoA + Myristic acid | cytosol | 3.1.2.2 | - | -
acyl-coenzyme A ligase | ATP + CoA + Myristic acid -> PPi + H+ + AMP + Myristoyl-CoA | cytosol | 6.2.1.3 | NZ_CP004372_1_176448_174988 | -
fatty-acid-CoA ligase (tetradecenoate transport via vectoral Co-A coupling) | ATP [cytosol] + CoA [cytosol] + H+ [extracellular space] + tetradecenoate [extracellular space] -> PPi [cytosol] + H+ [cytosol] + AMP [cytosol] + Tetradecenoyl-CoA [cytosol] | several | 6.2.1.3 | NZ_CP004372_1_176448_174988 | -
fatty-acid-CoA ligase (hexadecanoate transport via vectoral Co-A coupling) | ATP [cytosol] + CoA [cytosol] + H+ [extracellular space] + Palmitate [extracellular space] -> PPi [cytosol] + 2 H+ [cytosol] + AMP [cytosol] + Palmitoyl-CoA [cytosol] | several | 6.2.1.3 | NZ_CP004372_1_176448_174988 | -
Palmitoyl-CoA hydrolase | H2O + Palmitoyl-CoA -> H+ + CoA + Palmitate | cytosol | 3.1.2.2 | - | -
Palmitate:CoA ligase (AMP-forming) | ATP + CoA + Palmitate -> PPi + H+ + AMP + Palmitoyl-CoA | cytosol | 6.2.1.3 | NZ_CP004372_1_176448_174988 | -
fatty-acid-CoA ligase (hexadecenoate transport via vectoral Co-A coupling) | ATP [cytosol] + CoA [cytosol] + H+ [extracellular space] + hexadecenoate [extracellular space] -> PPi [cytosol] + H+ [cytosol] + AMP [cytosol] + Hexadecenoyl-CoA [cytosol] | several | 6.2.1.3 | NZ_CP004372_1_176448_174988 | -
fatty-acid-CoA ligase (octadecanoate transport via vectoral Co-A coupling) | ATP [cytosol] + CoA [cytosol] + H+ [extracellular space] + ocdca [extracellular space] -> PPi [cytosol] + 2 H+ [cytosol] + AMP [cytosol] + strcoa [cytosol] | several | 6.2.1.3 | NZ_CP004372_1_176448_174988 | -
Stearoyl-CoA hydrolase | H2O + strcoa -> H+ + CoA + ocdca | cytosol | 3.1.2.2 | - | -
acyl-coenzyme A ligase | ATP + CoA + ocdca -> PPi + H+ + AMP + strcoa | cytosol | 6.2.1.3 | NZ_CP004372_1_176448_174988 | -
fatty-acid-CoA ligase (octadecenoate transport via vectoral Co-A coupling) | ATP [cytosol] + CoA [cytosol] + H+ [extracellular space] + octadecenoate [extracellular space] -> PPi [cytosol] + H+ [cytosol] + AMP [cytosol] + Octadecenoyl-CoA [cytosol] | several | 6.2.1.3 | NZ_CP004372_1_176448_174988 | -
fatty-acid-CoA ligase (hexanoate transport via vectoral Co-A coupling) | ATP [cytosol] + CoA [cytosol] + H+ [extracellular space] + Hexanoate [extracellular space] -> PPi [cytosol] + 2 H+ [cytosol] + AMP [cytosol] + Hexanoyl-CoA [cytosol] | several | 6.2.1.3 | NZ_CP004372_1_176448_174988 | -
fatty-acid-CoA ligase (octanoate transport via vectoral Co-A coupling) | ATP [cytosol] + CoA [cytosol] + H+ [extracellular space] + octanoate [extracellular space] -> PPi [cytosol] + 2 H+ [cytosol] + AMP [cytosol] + Octanoyl-CoA [cytosol] | several | 6.2.1.3 | NZ_CP004372_1_176448_174988 | -
octanoyl-CoA ligase | ATP + CoA + octanoate -> PPi + H+ + AMP + Octanoyl-CoA | cytosol | 6.2.1.3 | NZ_CP004372_1_176448_174988 | -
fatty-acid--CoA ligase (octadecynoate) | ATP + CoA + octadecynoate -> PPi + AMP + Octadecynoyl-CoA | cytosol | 6.2.1.3 | NZ_CP004372_1_176448_174988 | -
fatty-acid--CoA ligase (Iso-C16:1) | ATP + CoA + Fatty acid (Iso-C16:1) <-> PPi + H+ + AMP + Iso-C16:1 CoA | cytosol | 6.2.1.3 | NZ_CP004372_1_176448_174988 | -
fatty-acid--CoA ligase (anteiso-C17:1) | ATP + CoA + Fatty acid (Anteiso-C17:1) <-> PPi + H+ + AMP + Anteiso-C17:1 CoA | cytosol | 6.2.1.3 | NZ_CP004372_1_176448_174988 | -
fatty-acid--CoA ligase (Iso-C17:1) | ATP + CoA + Fatty acid (Iso-C17:1) <-> PPi + H+ + AMP + Iso-C17:1 CoA | cytosol | 6.2.1.3 | NZ_CP004372_1_176448_174988 | -
fatty-acid--CoA ligase (Iso-C14:0) | ATP + CoA + fa1 -> PPi + AMP + Iso-C14:0 CoA | cytosol | 6.2.1.3 | NZ_CP004372_1_176448_174988 | -
fatty-acid--CoA ligase (anteiso-C15:0) | ATP + CoA + fa4 -> PPi + AMP + Anteiso-C15:0 CoA | cytosol | 6.2.1.3 | NZ_CP004372_1_176448_174988 | -
fatty-acid--CoA ligase (Iso-C15:0) | ATP + CoA + fa3 -> PPi + AMP + Iso-C15:0 CoA | cytosol | 6.2.1.3 | NZ_CP004372_1_176448_174988 | -
fatty-acid--CoA ligase (Iso-C16:0) | ATP + CoA + fa6 -> PPi + AMP + Iso-C16:0 CoA | cytosol | 6.2.1.3 | NZ_CP004372_1_176448_174988 | -
fatty-acid--CoA ligase (Iso-C17:0) | ATP + CoA + fa11 -> PPi + AMP + Iso-C17:0 CoA | cytosol | 6.2.1.3 | NZ_CP004372_1_176448_174988 | -
Icosanoyl-CoA hydrolase | H2O + Icosanoyl-CoA -> 2 H+ + CoA + Arachidic acid | cytosol | 3.1.2.2 | - | -
Oleoyl-CoA hydrolase | H2O + Oleoyl-CoA -> H+ + CoA + Oleate | cytosol | 3.1.2.2 | - | -
acyl coa transferase (c18:1(c9)) | ATP + CoA + Oleate -> PPi + H+ + AMP + cis-octadec-9-enoyl-coa | cytosol | 6.2.1.3 | NZ_CP004372_1_176448_174988 | -
Linoleoyl-CoA hydrolase | H2O + Linoleoyl-CoA -> 2 H+ + CoA + Linoleate | cytosol | 3.1.2.2 | - | -
rxn11713 | H2O + alpha-Linolenoyl-CoA -> 2 H+ + CoA + Linolenate | cytosol | 3.1.2.2 | - | -
rxn11714 | H2O + (5Z,8Z,11Z,14Z,17Z)-Icosapentaenoyl-CoA -> 2 H+ + CoA + Eicosapentaenoic acid | cytosol | 3.1.2.2 | - | -
rxn11715 | H2O + (4Z,7Z,10Z,13Z,16Z,19Z)-Docosahexaenoyl-CoA -> 2 H+ + CoA + Docosahexaenoic acid | cytosol | 3.1.2.2 | - | -
rxn11716 | H2O + gamma-Linolenoyl-CoA -> 2 H+ + CoA + Gamolenic acid | cytosol | 3.1.2.2 | - | -
rxn11717 | H2O + 8,11,14-Icosatrienoyl-CoA -> 2 H+ + CoA + 8,11,14-Icosatrienoate | cytosol | 3.1.2.2 | - | -
rxn11718 | H2O + Arachidonyl-CoA -> 2 H+ + CoA + Arachidonate | cytosol | 3.1.2.2 | - | -